Pyrimidine metabolism in Treponema putidum
Subsystem of KBase model GCF_000755145.1, a genome-scale metabolic model of Treponema putidum. It holds 35 reactions and 24 genes.
The model file names no subsystems; reactions are grouped by the subsystem or pathway that their identifiers have in BiGG, VMH, KEGG or MetaCyc, so a group may be only a fragment of its pathway.

reaction | equation | compartment | EC | gene rule | PMID
rxn00364_c0: ATP:CMP phosphotransferase | ATP + CMP + H+ <-> ADP + CDP | cytosol | 2.7.4.14, 2.7.4.25 | JO40_RS07980 | -
rxn06076_c0: 2'-Deoxycytidine diphosphate:oxidized-thioredoxin 2'-oxidoreductase | CDP + trdrd -> H2O + dCDP + trdox | cytosol | 1.17.4.1 | JO40_RS04010 or JO40_RS03910 | -
rxn01219_c0: ATP:dCMP phosphotransferase | ATP + H+ + dCMP <-> ADP + dCDP | cytosol | 2.7.4.14, 2.7.4.25 | JO40_RS07980 | -
rxn05289_c0: NADPH:oxidized-thioredoxin oxidoreductase | NADPH + H+ + trdox <-> NADP + trdrd | cytosol | 1.6.4.5, 1.8.1.9 | JO40_RS06255 | -
rxn05235_c0: 2'-Deoxyuridine 5'-triphosphate:oxydized-thioredoxin 2'-oxidoreductase | CTP + trdrd -> H2O + dCTP + trdox | cytosol | 1.17.4.2 | JO40_RS11435 | -
rxn05236_c0: 2'-Deoxyuridine 5'-triphosphate:oxydized-thioredoxin 2'-oxidoreductase | UTP + trdrd -> H2O + dUTP + trdox | cytosol | 1.17.4.2 | JO40_RS11435 | -
rxn01519_c0: dUTP nucleotidohydrolase | H2O + dUTP -> PPi + 2 H+ + dUMP | cytosol | 3.6.1.19, 3.6.1.23 | JO40_RS01515 | -
rxn01521_c0: 2'-Deoxyuridine 5'-monophosphate phosphohydrolase | H2O + dUMP -> Phosphate + Deoxyuridine | cytosol | 3.1.3.5 | JO40_RS01210 | -
rxn01799_c0: deoxyuridine:orthophosphate 2-deoxy-D-ribosyltransferase | Phosphate + Deoxyuridine <-> Uracil + deoxyribose-1-phosphate | cytosol | 2.4.2.1, 2.4.2.23, 2.4.2.3 | JO40_RS04040 or JO40_RS01370 | -
rxn00776_c0: uracil hydro-lyase (adding D-ribose 5-phosphate;pseudouridine-5'-phosphate-forming) | Uracil + ribose-5-phosphate -> H2O + Pseudouridine 5'-phosphate | cytosol | 3.2.-.-, 4.2.1.70 | (JO40_RS07120 and JO40_RS08170) or (JO40_RS07955 and JO40_RS06480 and JO40_RS09095 and JO40_RS01985) | -
rxn00711_c0: UMP:diphosphate phospho-alpha-D-ribosyltransferase | Uracil + PRPP -> PPi + H+ + UMP | cytosol | 2.4.2.9 | JO40_RS10865 | -
rxn00708_c0: Uridine 5'-monophosphate phosphohydrolase | H2O + UMP -> Phosphate + Uridine | cytosol | 3.1.3.5 | JO40_RS01210 | -
rxn01366_c0: Uridine:phosphate alpha-D-ribosyltransferase | Phosphate + Uridine <-> Uracil + Ribose 1-phosphate | cytosol | 2.4.2.2, 2.4.2.3 | JO40_RS01370 | -
rxn01648_c0: Cytidine:orthophosphate alpha-D-ribosyltransferase | Phosphate + Cytidine <-> Cytosine + Ribose 1-phosphate | cytosol | 2.4.2.2 | JO40_RS01370 | -
rxn00713_c0: GTP:uridine 5'-phosphotransferase | GTP + Uridine <-> GDP + H+ + UMP | cytosol | 2.7.1.48 | JO40_RS00910 | -
rxn00709_c0: ATP:uridine 5'-phosphotransferase | ATP + Uridine <-> ADP + H+ + UMP | cytosol | 2.7.1.48 | JO40_RS00910 | -
rxn00715_c0: ITP:uridine 5'-phosphotransferase | ITP + Uridine <-> H+ + IDP + UMP | cytosol | 2.7.1.48 | JO40_RS00910 | -
rxn00707_c0: ITP:cytidine 5'-phosphotransferase | ITP + Cytidine <-> CMP + H+ + IDP | cytosol | 2.7.1.48 | JO40_RS07980 | -
rxn01520_c0: 5,10-Methylenetetrahydrofolate:dUMP C-methyltransferase | 5-10-Methylenetetrahydrofolate + dUMP -> dTMP + Dihydrofolate | cytosol | 2.1.1.45 | - | -
rxn01145_c0: Thymidylate 5'-phosphohydrolase | H2O + dTMP -> Phosphate + Thymidine | cytosol | 3.1.3.35, 3.1.3.5 | JO40_RS01210 | -
rxn01513_c0: ATP:dTMP phosphotransferase | ATP + H+ + dTMP <-> ADP + dTDP | cytosol | 2.7.4.12, 2.7.4.13, 2.7.4.9 | JO40_RS04840 | -
rxn06075_c0: 2'-Deoxyuridine 5'-diphosphate:oxidized-thioredoxin 2'-oxidoreductase | UDP + trdrd -> H2O + dUDP + trdox | cytosol | 1.17.4.1 | JO40_RS04010 or JO40_RS03910 | -
rxn01218_c0: 2'-Deoxycytidine 5'-monophosphate phosphohydrolase | H2O + dCMP -> Phosphate + Deoxycytidine | cytosol | 3.1.3.-, 3.1.3.5 | JO40_RS01210 | -
rxn01217_c0: dCMP aminohydrolase | H2O + H+ + dCMP -> NH3 + dUMP | cytosol | 3.5.4.12 | JO40_RS01540 | -
rxn01362_c0: Orotidine-5'-phosphate:diphosphate phospho-alpha-D-ribosyl-transferase | PRPP + Orotate -> PPi + H+ + Orotidylic acid | cytosol | 2.4.2.10 | JO40_RS07570 | -
rxn00710_c0: orotidine-5'-phosphate carboxy-lyase (UMP-forming) | H+ + Orotidylic acid -> CO2 + UMP | cytosol | 4.1.1.23 | JO40_RS01055 | -
rxn01465_c0: (S)-Dihydroorotate amidohydrolase | H2O + S-Dihydroorotate <-> H+ + N-Carbamoyl-L-aspartate | cytosol | 3.5.2.3 | JO40_RS01040 | -
rxn00363_c0: Cytidine-5'-monophosphate phosphohydrolase | H2O + CMP -> Phosphate + Cytidine | cytosol | 3.1.3.5, 3.1.3.91 | JO40_RS01210 | -
rxn00369_c0: GTP:cytidine 5'-phosphotransferase | GTP + Cytidine <-> GDP + CMP + H+ | cytosol | 2.7.1.-, 2.7.1.48 | JO40_RS00910 | -
rxn00365_c0: ATP:cytidine 5'-phosphotransferase | ATP + Cytidine <-> ADP + CMP + H+ | cytosol | 2.7.1.-, 2.7.1.213, 2.7.1.48 | JO40_RS00910 | -
rxn00368_c0: UTP:cytidine 5'-phosphotransferase | UTP + Cytidine <-> UDP + CMP + H+ | cytosol | 2.7.1.48 | JO40_RS00910 | -
rxn00412_c0: UTP:L-glutamine amido-ligase (ADP-forming) | H2O + ATP + L-Glutamine + UTP -> ADP + Phosphate + L-Glutamate + CTP + 2 H+ | cytosol | 6.3.4.2 | JO40_RS01690 | -
rxn00410_c0: UTP:ammonia ligase(ADP-forming) | ATP + NH3 + UTP <-> ADP + Phosphate + CTP + 2 H+ | cytosol | 6.3.4.2 | JO40_RS01690 | -
rxn01018_c0: Carbamoyl-phosphate:L-aspartate carbamoyltransferase | L-Aspartate + Carbamoylphosphate -> Phosphate + H+ + N-Carbamoyl-L-aspartate | cytosol | 2.1.3.2 | JO40_RS04090 or JO40_RS04090 | -
rxn00367_c0: CTP diphosphohydrolase (diphosphate-forming) | PPi + CMP + 2 H+ -> H2O + CTP | cytosol | 3.6.1.-, 3.6.1.65, 3.6.1.8 | - | -